Biosynthesis of secondary metabolites - Klebsiella michiganensis KCTC 1686 (part 3 of 3)
KEGG pathway kox01110
Organism: Klebsiella michiganensis KCTC 1686 (Prokaryotes > Bacteria > Enterobacteria > Klebsiella)
Projected from a reference pathway through KEGG orthologs, so not all of it need apply to this organism.

## Further reactions
sn-Glycerol 3-phosphate <=> Glycerone phosphate. sn-Glycerol 3-phosphate + NADP+ <=> Glycerone phosphate + NADPH + H+ (R00844, EC 1.1.1.94). Catalysed by glycerol-3-phosphate dehydrogenase (NAD(P)+): gpsA.
sn-Glycerol 3-phosphate <=> Glycerone phosphate. sn-Glycerol 3-phosphate + FAD <=> Glycerone phosphate + FADH2 (R00848, EC 1.1.5.3). Catalysed by glycerol-3-phosphate dehydrogenase: glpD (KOX_04710), glpA (KOX_26170); glycerol-3-phosphate dehydrogenase subunit B: KOX_26175; glycerol-3-phosphate dehydrogenase subunit C: glpC (KOX_26180).
sn-Glycerol 3-phosphate <=> 1-Acyl-sn-glycerol 3-phosphate. sn-Glycerol 3-phosphate + Acyl-CoA <=> 1-Acyl-sn-glycerol 3-phosphate + CoA (R00851, EC 2.3.1.15). Catalysed by glycerol-3-phosphate O-acyltransferase: KOX_08250.
sn-Glycerol 3-phosphate <=> 1-Acyl-sn-glycerol 3-phosphate. Acyl phosphate + sn-Glycerol 3-phosphate <=> 1-Acyl-sn-glycerol 3-phosphate + Orthophosphate (R12241, EC 2.3.1.275). Catalysed by acyl phosphate:glycerol-3-phosphate acyltransferase: KOX_03075.
D-Ribulose 5-phosphate <=> D-Xylulose 5-phosphate (R01529, EC 5.1.3.1). Catalysed by ribulose-phosphate 3-epimerase: KOX_04590.
2-Polyprenyl-6-methoxyphenol <=> 2-Polyprenyl-6-methoxy-1,4-benzoquinone. 2-Polyprenyl-6-methoxyphenol + Oxygen <=> 2-Polyprenyl-6-methoxy-1,4-benzoquinone + H2O (R08773, EC 1.14.13.-). Catalysed by 2-octaprenyl-6-methoxyphenol hydroxylase: KOX_02500.
2-Polyprenyl-6-methoxy-1,4-benzoquinone <=> 2-Polyprenyl-3-methyl-6-methoxy-1,4-benzoquinone. 2-Polyprenyl-6-methoxy-1,4-benzoquinone + S-Adenosyl-L-methionine <=> 2-Polyprenyl-3-methyl-6-methoxy-1,4-benzoquinone + S-Adenosyl-L-homocysteine (R08774). Catalysed by demethylmenaquinone methyltransferase / 2-methoxy-6-polyprenyl-1,4-benzoquinol methylase: ubiE.
2-Polyprenyl-3-methyl-6-methoxy-1,4-benzoquinone <=> 2-Polyprenyl-3-methyl-5-hydroxy-6-methoxy-1,4-benzoquinone. 2-Polyprenyl-3-methyl-6-methoxy-1,4-benzoquinone + Reduced acceptor + Oxygen <=> 2-Polyprenyl-3-methyl-5-hydroxy-6-methoxy-1,4-benzoquinone + Acceptor + H2O (R08775, EC 1.14.13.-). Catalysed by 3-demethoxyubiquinol 3-hydroxylase: ubiF.
D-Fructose 6-phosphate <=> D-Fructose 1,6-bisphosphate. ATP + D-Fructose 6-phosphate <=> ADP + D-Fructose 1,6-bisphosphate (R00756, EC 2.7.1.11). Catalysed by 6-phosphofructokinase 1: KOX_06965, KOX_07260; 6-phosphofructokinase 2: KOX_22945.
D-Fructose 1,6-bisphosphate <=> Glycerone phosphate + D-Glyceraldehyde 3-phosphate (R01068, EC 4.1.2.13). Catalysed by fructose-bisphosphate aldolase, class II: KOX_02580, KOX_06120, KOX_06125, KOX_06980; fructose-bisphosphate aldolase, class I: KOX_25480.
D-Glyceraldehyde 3-phosphate <=> Glycerone phosphate (R01015, EC 5.3.1.1). Catalysed by triosephosphate isomerase (TIM): tpiA (KOX_06045).
D-Glyceraldehyde 3-phosphate <=> 3-Phospho-D-glyceroyl phosphate. D-Glyceraldehyde 3-phosphate + Orthophosphate + NAD+ <=> 3-Phospho-D-glyceroyl phosphate + NADH + H+ (R01061, EC 1.2.1.12). Catalysed by glyceraldehyde 3-phosphate dehydrogenase (phosphorylating): gapA (KOX_17985), KOX_19365, KOX_19540.
D-Glyceraldehyde 3-phosphate + D-Fructose 6-phosphate <=> D-Erythrose 4-phosphate + D-Xylulose 5-phosphate. D-Fructose 6-phosphate + D-Glyceraldehyde 3-phosphate <=> D-Erythrose 4-phosphate + D-Xylulose 5-phosphate (R01067, EC 2.2.1.1). Catalysed by transketolase: KOX_02620, KOX_13875, KOX_13880, KOX_15060, KOX_15065, KOX_15945, KOX_15950, KOX_17475, KOX_26445, KOX_26450, KOX_27035.
D-Glyceraldehyde 3-phosphate + Sedoheptulose 7-phosphate <=> D-Xylulose 5-phosphate + D-Ribose 5-phosphate. Sedoheptulose 7-phosphate + D-Glyceraldehyde 3-phosphate <=> D-Ribose 5-phosphate + D-Xylulose 5-phosphate (R01641, EC 2.2.1.1). Catalysed by transketolase: KOX_02620, KOX_13875, KOX_13880, KOX_15060, KOX_15065, KOX_15945, KOX_15950, KOX_17475, KOX_26445, KOX_26450, KOX_27035.
D-Ribose 5-phosphate <=> 5-Phospho-alpha-D-ribose 1-diphosphate. ATP + D-Ribose 5-phosphate <=> AMP + 5-Phospho-alpha-D-ribose 1-diphosphate (R01049, EC 2.7.6.1). Catalysed by ribose-phosphate pyrophosphokinase: KOX_04485, KOX_23205.
D-Ribose 5-phosphate <=> D-Ribulose 5-phosphate (R01056, EC 5.3.1.6). Catalysed by ribose 5-phosphate isomerase A: KOX_02530; ribose 5-phosphate isomerase B: KOX_08520, KOX_17465.
D-Glyceraldehyde 3-phosphate + Sedoheptulose 7-phosphate <=> D-Erythrose 4-phosphate + D-Fructose 6-phosphate. Sedoheptulose 7-phosphate + D-Glyceraldehyde 3-phosphate <=> D-Erythrose 4-phosphate + D-Fructose 6-phosphate (R08575, EC 2.2.1.2). Catalysed by transaldolase: KOX_10435, KOX_17470.
D-Fructose 6-phosphate <=> D-Fructose 1,6-bisphosphate. D-Fructose 1,6-bisphosphate + H2O <=> D-Fructose 6-phosphate + Orthophosphate (R00762, EC 3.1.3.11). Catalysed by fructose-1,6-bisphosphatase II: glpX (KOX_06025); fructose-1,6-bisphosphatase I: KOX_09115.
L-2-Aminoadipate <=> 2-Oxoadipate. L-2-Aminoadipate + 2-Oxoglutarate <=> 2-Oxoadipate + L-Glutamate (R01939, EC 2.6.1.39). Catalysed by 2-aminoadipate transaminase: KOX_02830.
2-Oxoadipate <=> Glutaryl-CoA. 2-Oxoadipate + CoA + NAD+ <=> Glutaryl-CoA + CO2 + NADH + H+ (R01933, EC 1.2.1.-). Catalysed by dihydrolipoyl dehydrogenase: KOX_11055, KOX_20455; 2-oxoglutarate dehydrogenase E2 component (dihydrolipoamide succinyltransferase): KOX_14595.
Indole <=> L-Tryptophan. L-Serine + Indole <=> L-Tryptophan + H2O (R00674, EC 4.2.1.20). Catalysed by tryptophan synthase alpha chain: trpA; tryptophan synthase beta chain: KOX_18330.
S-Adenosyl-L-methionine <=> S-Adenosylmethioninamine. S-Adenosyl-L-methionine + H+ <=> S-Adenosylmethioninamine + CO2 (R00178, EC 4.1.1.50). Catalysed by S-adenosylmethionine decarboxylase: KOX_11105.
Shikimate <=> 3-Dehydroshikimate. Shikimate + PQQ <=> 3-Dehydroshikimate + PQQH2 (R02415, EC 1.1.5.8). Catalysed by quinate dehydrogenase (quinone): KOX_19605, KOX_22295.
Urea <=> Urea-1-carboxylate. ATP + Urea + HCO3- <=> ADP + Orthophosphate + Urea-1-carboxylate (R00774, EC 6.3.4.6). Catalysed by urea/guanidine carboxylase: KOX_20285.
Urea-1-carboxylate <=> CO2. Urea-1-carboxylate + H2O <=> 2 CO2 + 2 Ammonia (R00005, EC 3.5.1.54). Catalysed by allophanate hydrolase: KOX_20290.
L-Arginine <=> Agmatine. L-Arginine <=> Agmatine + CO2 (R00566, EC 4.1.1.19). Catalysed by arginine decarboxylase: KOX_02635.
Agmatine <=> Putrescine. Agmatine + H2O <=> Putrescine + Urea (R01157, EC 3.5.3.11). Catalysed by agmatinase: KOX_02630.
Prephenate <=> 3-(4-Hydroxyphenyl)pyruvate. Prephenate + NAD+ <=> 3-(4-Hydroxyphenyl)pyruvate + CO2 + NADH + H+ (R01728, EC 1.3.1.12). Catalysed by chorismate mutase / prephenate dehydrogenase: tyrA.
Isocitrate <=> Oxalosuccinate. Isocitrate + NADP+ <=> Oxalosuccinate + NADPH + H+ (R01899, EC 1.1.1.42). Catalysed by isocitrate dehydrogenase: KOX_17560.
Oxalosuccinate <=> 2-Oxoglutarate. Oxalosuccinate <=> 2-Oxoglutarate + CO2 (R00268, EC 1.1.1.42). Catalysed by isocitrate dehydrogenase: KOX_17560.
(S)-Malate <=> Oxaloacetate. (S)-Malate + Quinone <=> Oxaloacetate + Hydroquinone (R00361, EC 1.1.5.4). Catalysed by malate dehydrogenase (quinone): KOX_21685, KOX_26070.
(S)-Malate <=> Fumarate. (S)-Malate <=> Fumarate + H2O (R01082, EC 4.2.1.2). Catalysed by fumarate hydratase D: KOX_22745; fumarate hydratase, class I: KOX_14640, KOX_21730, KOX_21895; fumarate hydratase, class II: fumC (KOX_21890).
D-Glucose 1-phosphate <=> alpha-D-Glucose 6-phosphate (R00959, EC 5.4.2.2). Catalysed by phosphoglucomutase: KOX_14430.
alpha-D-Glucose 6-phosphate <=> beta-D-Glucose 6-phosphate (R02739, EC 5.1.3.15, 5.3.1.9). Catalysed by glucose-6-phosphate 1-epimerase: KOX_17980; glucose-6-phosphate isomerase: pgi (KOX_08170).
beta-D-Glucose 6-phosphate <=> D-Glucono-1,5-lactone 6-phosphate. beta-D-Glucose 6-phosphate + NADP+ <=> D-Glucono-1,5-lactone 6-phosphate + NADPH + H+ (R02736, EC 1.1.1.363, 1.1.1.49). Catalysed by glucose-6-phosphate 1-dehydrogenase: KOX_23860.
D-Glucono-1,5-lactone 6-phosphate <=> 6-Phospho-D-gluconate. D-Glucono-1,5-lactone 6-phosphate + H2O <=> 6-Phospho-D-gluconate (R02035, EC 3.1.1.31). Catalysed by 6-phosphogluconolactonase: KOX_09200, KOX_14825.
6-Phospho-D-gluconate <=> D-Ribulose 5-phosphate. 6-Phospho-D-gluconate + NADP+ <=> D-Ribulose 5-phosphate + CO2 + NADPH + H+ (R01528, EC 1.1.1.44). Catalysed by 6-phosphogluconate dehydrogenase: KOX_25145.
6-Phospho-D-gluconate <=> D-Ribulose 5-phosphate. 6-Phospho-D-gluconate + NAD+ <=> D-Ribulose 5-phosphate + CO2 + NADH + H+ (R10221, EC 1.1.1.343). Catalysed by 6-phosphogluconate dehydrogenase: KOX_25145.
beta-D-Glucose 6-phosphate <=> D-Glucono-1,5-lactone 6-phosphate. beta-D-Glucose 6-phosphate + NAD+ <=> D-Glucono-1,5-lactone 6-phosphate + NADH + H+ (R10907, EC 1.1.1.363). Catalysed by glucose-6-phosphate 1-dehydrogenase: KOX_23860.
alpha-D-Glucose 6-phosphate <=> beta-D-Fructose 6-phosphate (R02740, EC 5.3.1.9). Catalysed by glucose-6-phosphate isomerase: pgi.
alpha-D-Glucose 6-phosphate <=> D-Fructose 6-phosphate (R13199, EC 5.3.1.9). Catalysed by glucose-6-phosphate isomerase: pgi.
D-Glucose 1-phosphate <=> D-Glucose 6-phosphate (R08639, EC 5.4.2.2). Catalysed by phosphoglucomutase: KOX_14430.
D-Glucose 6-phosphate <=> D-Glucose. ATP + D-Glucose <=> ADP + D-Glucose 6-phosphate (R00299, EC 2.7.1.2). Catalysed by glucokinase: glk (KOX_26735).
D-Gluconic acid <=> 6-Phospho-D-gluconate. ATP + D-Gluconic acid <=> ADP + 6-Phospho-D-gluconate (R01737, EC 2.7.1.12). Catalysed by gluconokinase: gntK (KOX_04750).
D-Glucose <=> D-Glucono-1,5-lactone. D-Glucose + Ubiquinone <=> D-Glucono-1,5-lactone + Ubiquinol (R06620, EC 1.1.5.2). Catalysed by quinoprotein glucose dehydrogenase: KOX_11135.
D-Glucose 6-phosphate <=> D-Fructose 6-phosphate (R00771, EC 5.3.1.9). Catalysed by glucose-6-phosphate isomerase: pgi.
1D-myo-Inositol 3-phosphate <=> myo-Inositol. 1D-myo-Inositol 3-phosphate + H2O <=> myo-Inositol + Orthophosphate (R01187, EC 3.1.3.25). Catalysed by myo-inositol-1(or 4)-monophosphatase: KOX_14040, KOX_27375.
myo-Inositol <=> 2,4,6/3,5-Pentahydroxycyclohexanone. myo-Inositol + NAD+ <=> 2,4,6/3,5-Pentahydroxycyclohexanone + NADH + H+ (R01183, EC 1.1.1.18). Catalysed by myo-inositol 2-dehydrogenase / D-chiro-inositol 1-dehydrogenase: KOX_09385, KOX_13300, KOX_24845.
Starch <=> D-Glucose 1-phosphate. Starch + Orthophosphate <=> Amylose + D-Glucose 1-phosphate (R02111, EC 2.4.1.1). Catalysed by glycogen phosphorylase: KOX_04680, KOX_04715; 4-alpha-glucanotransferase: malQ (KOX_04675); pullulanase: KOX_11320.
Starch <=> Maltose + Dextrin. Starch <=> Dextrin + Maltose (R02112, EC 3.2.1.1). Catalysed by alpha-amylase: malS (KOX_05655), KOX_24145; maltose alpha-D-glucosyltransferase / alpha-amylase: KOX_22195.
Maltodextrin <=> Maltose. Maltodextrin + H2O <=> Maltose (R11262, EC 3.2.1.1). Catalysed by alpha-amylase: malS, KOX_24145; maltose alpha-D-glucosyltransferase / alpha-amylase: KOX_22195.
alpha,alpha-Trehalose <=> D-Glucose. alpha,alpha-Trehalose + H2O <=> 2 D-Glucose (R00010, EC 3.2.1.28). Catalysed by alpha,alpha-trehalase: treF (KOX_05310), treA (KOX_23470).
L-Homoserine <=> O-Succinyl-L-homoserine. Succinyl-CoA + L-Homoserine <=> CoA + O-Succinyl-L-homoserine (R01777, EC 2.3.1.46). Catalysed by homoserine O-succinyltransferase/O-acetyltransferase: KOX_08035.
O-Succinyl-L-homoserine <=> Succinate + L-Cystathionine. O-Succinyl-L-homoserine + L-Cysteine <=> L-Cystathionine + Succinate (R03260, EC 2.5.1.48). Catalysed by cystathionine gamma-synthase: KOX_07310.
Succinate <=> Succinyl-CoA. ATP + Succinate + CoA <=> ADP + Orthophosphate + Succinyl-CoA (R00405, EC 6.2.1.5). Catalysed by succinyl-CoA synthetase alpha subunit: KOX_14605; succinyl-CoA synthetase beta subunit: sucC (KOX_14600).
Succinate <=> Fumarate. Quinone + Succinate <=> Hydroquinone + Fumarate (R02164, EC 1.3.5.1). Catalysed by succinate dehydrogenase flavoprotein subunit: sdhA (KOX_14580); succinate dehydrogenase iron-sulfur subunit: sdhB (KOX_14585); succinate dehydrogenase cytochrome b subunit: sdhC (KOX_14570); succinate dehydrogenase membrane anchor subunit: sdhD (KOX_14575); succinate dehydrogenase flavoprotein subunit: KOX_08775; succinate dehydrogenase iron-sulfur subunit: KOX_08770; succinate dehydrogenase subunit C: KOX_08765; succinate dehydrogenase subunit D: KOX_08760.
L-Threonine <=> Glycine. L-Threonine <=> Glycine + Acetaldehyde (R00751, EC 4.1.2.48). Catalysed by threonine aldolase: KOX_15770.
L-Threonine <=> 2-Oxobutanoate. L-Threonine <=> 2-Oxobutanoate + Ammonia (R00996, EC 4.3.1.19). Catalysed by threonine dehydratase: KOX_07465, KOX_24645.
Fe-coproporphyrin III <=> Coproporphyrin III. Fe-coproporphyrin III + 2 H+ <=> Coproporphyrin III + Fe2+ (R11329, EC 4.99.1.9). Catalysed by protoporphyrin/coproporphyrin ferrochelatase: hemH.
Aminofructose 6-phosphate <=> Iminoerythrose 4-phosphate. Aminofructose 6-phosphate + D-Ribose 5-phosphate <=> Iminoerythrose 4-phosphate + Sedoheptulose 7-phosphate (R06590, EC 2.2.1.1). Catalysed by transketolase: KOX_02620, KOX_13875, KOX_13880, KOX_15060, KOX_15065, KOX_15945, KOX_15950, KOX_17475, KOX_26445, KOX_26450, KOX_27035.
Cadaverine <=> 5-Aminopentanal. Cadaverine + H2O + Oxygen <=> 5-Aminopentanal + Ammonia + Hydrogen peroxide (R06740, EC 1.4.3.21). Catalysed by primary-amine oxidase: tynA.
AMP <=> ADP. ATP + AMP <=> 2 ADP (R00127, EC 2.7.4.3). Catalysed by adenylate kinase: adk (KOX_13050).
IMP <=> 1-(5'-Phosphoribosyl)-5-formamido-4-imidazolecarboxamide. IMP + H2O <=> 1-(5'-Phosphoribosyl)-5-formamido-4-imidazolecarboxamide (R01127, EC 3.5.4.10). Catalysed by phosphoribosylaminoimidazolecarboxamide formyltransferase / IMP cyclohydrolase: purH (KOX_08025).
IMP <=> Xanthosine 5'-phosphate. IMP + NAD+ + H2O <=> Xanthosine 5'-phosphate + NADH + H+ (R01130, EC 1.1.1.205). Catalysed by IMP dehydrogenase: KOX_27220.
Xanthosine 5'-phosphate <=> Xanthine. Xanthosine 5'-phosphate + Diphosphate <=> Xanthine + 5-Phospho-alpha-D-ribose 1-diphosphate (R02142, EC 2.4.2.22, 2.4.2.8). Catalysed by hypoxanthine phosphoribosyltransferase: KOX_11140; xanthine phosphoribosyltransferase: KOX_11750.
Xanthosine 5'-phosphate <=> Xanthosine. Xanthosine 5'-phosphate + H2O <=> Xanthosine + Orthophosphate (R02719, EC 3.1.3.5). Catalysed by 5'-nucleotidase: KOX_09525; 5'-nucleotidase: KOX_14345; 5'/3'-nucleotidase: surE (KOX_01045), KOX_09680; 5'-nucleotidase / UDP-sugar diphosphatase: ushA (KOX_13075).
Xanthosine <=> Xanthine. Xanthosine + Orthophosphate <=> Xanthine + alpha-D-Ribose 1-phosphate (R02297, EC 2.4.2.1). Catalysed by purine-nucleoside phosphorylase: KOX_26800; purine-nucleoside phosphorylase: deoD (KOX_10320); purine/pyrimidine-nucleoside phosphorylase: KOX_12425.
L-Asparagine <=> L-Aspartate. ATP + L-Aspartate + Ammonia <=> AMP + Diphosphate + L-Asparagine (R00483, EC 6.3.1.1). Catalysed by aspartate--ammonia ligase: KOX_06770.
L-Asparagine <=> L-Aspartate. L-Asparagine + H2O <=> L-Aspartate + Ammonia (R00485, EC 3.5.1.1). Catalysed by L-asparaginase: KOX_17835, ansA (KOX_18055); L-asparaginase / beta-aspartyl-peptidase: KOX_15245.
Sulfate <=> Adenylyl sulfate. ATP + Sulfate <=> Diphosphate + Adenylyl sulfate (R00529, EC 2.7.7.4). Catalysed by sulfate adenylyltransferase subunit 1: cysN (KOX_01080); sulfate adenylyltransferase subunit 2: KOX_01085.
L-Asparagine <=> L-Aspartate. ATP + L-Aspartate + L-Glutamine + H2O <=> AMP + Diphosphate + L-Asparagine + L-Glutamate (R00578, EC 6.3.5.4). Catalysed by asparagine synthase (glutamine-hydrolysing): asnB (KOX_14335).
N-Acetylornithine <=> L-Ornithine. N-Acetylornithine + H2O <=> Acetate + L-Ornithine (R00669, EC 3.5.1.16). Catalysed by acetylornithine deacetylase: KOX_07365, KOX_19240.
(S)-Lactate <=> Pyruvate. (S)-Lactate + NAD+ <=> Pyruvate + NADH + H+ (R00703, EC 1.1.1.27). Catalysed by L-lactate dehydrogenase: KOX_21270.
Ethanol <=> Acetaldehyde. Ethanol + NADP+ <=> Acetaldehyde + NADPH + H+ (R00746, EC 1.1.1.2). Catalysed by alcohol/geraniol dehydrogenase (NADP+): KOX_09430; alcohol dehydrogenase (NADP+): KOX_06205.
Ethanol <=> Acetaldehyde. Ethanol + NAD+ <=> Acetaldehyde + NADH + H+ (R00754, EC 1.1.1.1). Catalysed by S-(hydroxymethyl)glutathione dehydrogenase / alcohol dehydrogenase: KOX_19595; alcohol dehydrogenase: KOX_26975; acetaldehyde dehydrogenase / alcohol dehydrogenase: KOX_23025; alcohol dehydrogenase, propanol-preferring: KOX_20090.
5-Phosphoribosylamine <=> 5-Phospho-alpha-D-ribose 1-diphosphate. 5-Phosphoribosylamine + Diphosphate + L-Glutamate <=> L-Glutamine + 5-Phospho-alpha-D-ribose 1-diphosphate + H2O (R01072, EC 2.4.2.14). Catalysed by amidophosphoribosyltransferase: KOX_26550.
L-Leucine <=> 4-Methyl-2-oxopentanoate. L-Leucine + 2-Oxoglutarate <=> 4-Methyl-2-oxopentanoate + L-Glutamate (R01090, EC 2.6.1.42). Catalysed by branched-chain amino acid aminotransferase: KOX_07455, KOX_16520.
Phenyllactate <=> Phenylpyruvate. Phenyllactate + NAD+ <=> Phenylpyruvate + NADH + H+ (R01370, EC 1.1.1.237). Catalysed by hydroxycarboxylate dehydrogenase B: KOX_18735, KOX_22540.
Phenyllactate <=> Phenylpyruvate. Phenyllactate + NADP+ <=> Phenylpyruvate + NADPH + H+ (R01371, EC 1.1.1.237). Catalysed by hydroxycarboxylate dehydrogenase B: KOX_18735, KOX_22540.
alpha-D-Glucose <=> beta-D-Glucose (R01602, EC 5.1.3.3). Catalysed by aldose 1-epimerase: galM (KOX_14770), KOX_27405.
beta-D-Glucose <=> beta-D-Glucose 6-phosphate. ATP + beta-D-Glucose <=> ADP + beta-D-Glucose 6-phosphate (R01600, EC 2.7.1.2). Catalysed by glucokinase: glk.
Apo-[acyl-carrier protein] <=> Acyl-carrier protein. CoA + Apo-[acyl-carrier protein] <=> Adenosine 3',5'-bisphosphate + Acyl-carrier protein (R01625, EC 2.7.8.7). Catalysed by holo-[acyl-carrier protein] synthase: acpS (KOX_27530); enterobactin synthetase component D / holo-[acyl-carrier protein] synthase: KOX_13885.
alpha-D-Glucose <=> alpha-D-Glucose 6-phosphate. ATP + alpha-D-Glucose <=> ADP + alpha-D-Glucose 6-phosphate (R01786, EC 2.7.1.2). Catalysed by glucokinase: glk.
(S)-3-Hydroxybutanoyl-CoA <=> Acetoacetyl-CoA. (S)-3-Hydroxybutanoyl-CoA + NAD+ <=> Acetoacetyl-CoA + NADH + H+ (R01975, EC 1.1.1.35). Catalysed by 3-hydroxyacyl-CoA dehydrogenase / enoyl-CoA hydratase / 3-hydroxybutyryl-CoA epimerase: fadJ (KOX_26655); 3-hydroxyacyl-CoA dehydrogenase / enoyl-CoA hydratase / 3-hydroxybutyryl-CoA epimerase / enoyl-CoA isomerase: fadB (KOX_07835).
N-Acetylornithine <=> N-Acetyl-L-glutamate 5-semialdehyde. N-Acetylornithine + 2-Oxoglutarate <=> N-Acetyl-L-glutamate 5-semialdehyde + L-Glutamate (R02283, EC 2.6.1.11). Catalysed by acetylornithine/N-succinyldiaminopimelate aminotransferase: argD (KOX_04525).
Prunasin <=> Mandelonitrile. Prunasin + H2O <=> Mandelonitrile + D-Glucose (R02558, EC 3.2.1.21). Catalysed by beta-glucosidase: KOX_18370, KOX_23455, KOX_25615.
(R,R)-Butane-2,3-diol <=> (R)-Acetoin. (R,R)-Butane-2,3-diol + NAD+ <=> (R)-Acetoin + NADH + H+ (R02946, EC 1.1.1.4). Catalysed by meso-butanediol dehydrogenase / (S,S)-butanediol dehydrogenase / diacetyl reductase: KOX_01940, KOX_13840, KOX_22375.
Prunasin <=> Amygdalin. Prunasin + D-Glucose <=> Amygdalin + H2O (R02985, EC 3.2.1.21). Catalysed by beta-glucosidase: KOX_18370, KOX_23455, KOX_25615.
(S)-3-Hydroxybutanoyl-CoA <=> Crotonoyl-CoA. (S)-3-Hydroxybutanoyl-CoA <=> Crotonoyl-CoA + H2O (R03026, EC 4.2.1.17). Catalysed by enoyl-CoA hydratase: KOX_19445; 3-hydroxyacyl-CoA dehydrogenase / enoyl-CoA hydratase / 3-hydroxybutyryl-CoA epimerase: fadJ; 3-hydroxyacyl-CoA dehydrogenase / enoyl-CoA hydratase / 3-hydroxybutyryl-CoA epimerase / enoyl-CoA isomerase: fadB.
(R)-3-(4-Hydroxyphenyl)lactate <=> 3-(4-Hydroxyphenyl)pyruvate. (R)-3-(4-Hydroxyphenyl)lactate + NAD+ <=> 3-(4-Hydroxyphenyl)pyruvate + NADH + H+ (R03337, EC 1.1.1.237). Catalysed by hydroxycarboxylate dehydrogenase B: KOX_18735, KOX_22540.
(R)-3-(4-Hydroxyphenyl)lactate <=> 3-(4-Hydroxyphenyl)pyruvate. (R)-3-(4-Hydroxyphenyl)lactate + NADP+ <=> 3-(4-Hydroxyphenyl)pyruvate + NADPH + H+ (R03339, EC 1.1.1.237). Catalysed by hydroxycarboxylate dehydrogenase B: KOX_18735, KOX_22540.
(S,S)-Butane-2,3-diol <=> (S)-Acetoin. (S,S)-Butane-2,3-diol + NAD+ <=> (S)-Acetoin + NADH + H+ (R03707, EC 1.1.1.76). Catalysed by meso-butanediol dehydrogenase / (S,S)-butanediol dehydrogenase / diacetyl reductase: KOX_01940, KOX_13840, KOX_22375.
5-Phosphoribosylamine <=> 5'-Phosphoribosylglycinamide. ATP + 5-Phosphoribosylamine + Glycine <=> ADP + Orthophosphate + 5'-Phosphoribosylglycinamide (R04144, EC 6.3.4.13). Catalysed by phosphoribosylamine---glycine ligase: KOX_08020.
5'-Phosphoribosylglycinamide <=> 5'-Phosphoribosyl-N-formylglycinamide. 10-Formyltetrahydrofolate + 5'-Phosphoribosylglycinamide <=> Tetrahydrofolate + 5'-Phosphoribosyl-N-formylglycinamide (R04325, EC 2.1.2.2). Catalysed by phosphoribosylglycinamide formyltransferase 1: purN (KOX_27160).
5'-Phosphoribosyl-N-formylglycinamide <=> 2-(Formamido)-N1-(5'-phosphoribosyl)acetamidine. ATP + 5'-Phosphoribosyl-N-formylglycinamide + L-Glutamine + H2O <=> ADP + Orthophosphate + 2-(Formamido)-N1-(5'-phosphoribosyl)acetamidine + L-Glutamate (R04463, EC 6.3.5.3). Catalysed by phosphoribosylformylglycinamidine synthase: KOX_27495.
2-(Formamido)-N1-(5'-phosphoribosyl)acetamidine <=> Aminoimidazole ribotide. ATP + 2-(Formamido)-N1-(5'-phosphoribosyl)acetamidine <=> ADP + Orthophosphate + Aminoimidazole ribotide (R04208, EC 6.3.3.1). Catalysed by phosphoribosylformylglycinamidine cyclo-ligase: KOX_27155.
Aminoimidazole ribotide <=> 5-Carboxyamino-1-(5-phospho-D-ribosyl)imidazole. ATP + Aminoimidazole ribotide + HCO3- <=> ADP + Orthophosphate + 5-Carboxyamino-1-(5-phospho-D-ribosyl)imidazole (R07404, EC 6.3.4.18). Catalysed by 5-(carboxyamino)imidazole ribonucleotide synthase: KOX_13195.
5-Carboxyamino-1-(5-phospho-D-ribosyl)imidazole <=> 1-(5-Phospho-D-ribosyl)-5-amino-4-imidazolecarboxylate (R07405, EC 5.4.99.18). Catalysed by 5-(carboxyamino)imidazole ribonucleotide mutase: KOX_13200.
1-(5-Phospho-D-ribosyl)-5-amino-4-imidazolecarboxylate <=> 1-(5'-Phosphoribosyl)-5-amino-4-(N-succinocarboxamide)-imidazole. ATP + 1-(5-Phospho-D-ribosyl)-5-amino-4-imidazolecarboxylate + L-Aspartate <=> ADP + Orthophosphate + 1-(5'-Phosphoribosyl)-5-amino-4-(N-succinocarboxamide)-imidazole (R04591, EC 6.3.2.6). Catalysed by phosphoribosylaminoimidazole-succinocarboxamide synthase: KOX_27090.
1-(5'-Phosphoribosyl)-5-amino-4-(N-succinocarboxamide)-imidazole <=> 1-(5'-Phosphoribosyl)-5-amino-4-imidazolecarboxamide. 1-(5'-Phosphoribosyl)-5-amino-4-(N-succinocarboxamide)-imidazole <=> Fumarate + 1-(5'-Phosphoribosyl)-5-amino-4-imidazolecarboxamide (R04559, EC 4.3.2.2). Catalysed by adenylosuccinate lyase: KOX_17535.
1-(5'-Phosphoribosyl)-5-amino-4-imidazolecarboxamide <=> 1-(5'-Phosphoribosyl)-5-formamido-4-imidazolecarboxamide. 10-Formyltetrahydrofolate + 1-(5'-Phosphoribosyl)-5-amino-4-imidazolecarboxamide <=> Tetrahydrofolate + 1-(5'-Phosphoribosyl)-5-formamido-4-imidazolecarboxamide (R04560, EC 2.1.2.3). Catalysed by phosphoribosylaminoimidazolecarboxamide formyltransferase / IMP cyclohydrolase: purH.
5'-Phosphoribosylglycinamide <=> 5'-Phosphoribosyl-N-formylglycinamide. Formate + ATP + 5'-Phosphoribosylglycinamide <=> ADP + Orthophosphate + 5'-Phosphoribosyl-N-formylglycinamide (R06974, EC 6.3.1.21). Catalysed by phosphoribosylglycinamide formyltransferase 2: purT (KOX_23845).
(2S,3S)-3-Hydroxy-2-methylbutanoyl-CoA <=> 2-Methylacetoacetyl-CoA. (2S,3S)-3-Hydroxy-2-methylbutanoyl-CoA + NAD+ <=> 2-Methylacetoacetyl-CoA + NADH + H+ (R04203, EC 1.1.1.35). Catalysed by 3-hydroxyacyl-CoA dehydrogenase / enoyl-CoA hydratase / 3-hydroxybutyryl-CoA epimerase: fadJ; 3-hydroxyacyl-CoA dehydrogenase / enoyl-CoA hydratase / 3-hydroxybutyryl-CoA epimerase / enoyl-CoA isomerase: fadB.
(2S,3S)-3-Hydroxy-2-methylbutanoyl-CoA <=> 2-Methylbut-2-enoyl-CoA. (2S,3S)-3-Hydroxy-2-methylbutanoyl-CoA <=> 2-Methylbut-2-enoyl-CoA + H2O (R04204, EC 4.2.1.17). Catalysed by enoyl-CoA hydratase: KOX_19445; 3-hydroxyacyl-CoA dehydrogenase / enoyl-CoA hydratase / 3-hydroxybutyryl-CoA epimerase: fadJ; 3-hydroxyacyl-CoA dehydrogenase / enoyl-CoA hydratase / 3-hydroxybutyryl-CoA epimerase / enoyl-CoA isomerase: fadB.
2-Octaprenyl-6-methoxy-1,4-benzoquinone <=> 2-Octaprenyl-3-methyl-6-methoxy-1,4-benzoquinone. 2-Octaprenyl-6-methoxy-1,4-benzoquinone + S-Adenosyl-L-methionine <=> 2-Octaprenyl-3-methyl-6-methoxy-1,4-benzoquinone + S-Adenosyl-L-homocysteine (R04990). Catalysed by demethylmenaquinone methyltransferase / 2-methoxy-6-polyprenyl-1,4-benzoquinol methylase: ubiE.
2-Octaprenyl-3-methyl-5-hydroxy-6-methoxy-1,4-benzoquinone <=> Ubiquinone-8. 2-Octaprenyl-3-methyl-5-hydroxy-6-methoxy-1,4-benzoquinone + S-Adenosyl-L-methionine <=> Ubiquinone-8 + S-Adenosyl-L-homocysteine (R05614, EC 2.1.1.64). Catalysed by 2-polyprenyl-6-hydroxyphenyl methylase / 3-demethylubiquinone-9 3-methyltransferase: KOX_26130.
meso-2,3-Butanediol <=> (R)-Acetoin. meso-2,3-Butanediol + NAD+ <=> (R)-Acetoin + NADH + H+ (R10505, EC 1.1.1.-). Catalysed by meso-butanediol dehydrogenase / (S,S)-butanediol dehydrogenase / diacetyl reductase: KOX_01940, KOX_13840, KOX_22375.
Links Sinigrin and Sinigrin-6-phosphate. Sinigrin + Protein N(pi)-phospho-L-histidine <=> Sinigrin-6-phosphate + Protein histidine (R13791, EC 2.7.1.-). Catalysed by beta-glucoside PTS system EIICBA component: KOX_13330, KOX_25660.
UDP-glucose <=> D-Glucose 1-phosphate. UTP + D-Glucose 1-phosphate <=> Diphosphate + UDP-glucose (R00289, EC 2.7.7.9). Catalysed by UTP--glucose-1-phosphate uridylyltransferase: KOX_23040, KOX_25220.
D-Fructose <=> D-Fructose 6-phosphate. ATP + D-Fructose <=> ADP + D-Fructose 6-phosphate (R00760, EC 2.7.1.4). Catalysed by fructokinase: KOX_00775, KOX_06115, KOX_12435, KOX_13375, KOX_20965, KOX_27450.
Sucrose <=> D-Fructose. Sucrose + H2O <=> D-Fructose + D-Glucose (R00801, EC 3.2.1.20, 3.2.1.26). Catalysed by alpha-glucosidase: KOX_12475, KOX_15200; beta-fructofuranosidase: KOX_01765, KOX_07150, KOX_13360.
UDP-glucose <=> alpha,alpha'-Trehalose 6-phosphate. UDP-glucose + alpha-D-Glucose 6-phosphate <=> UDP + alpha,alpha'-Trehalose 6-phosphate (R02737, EC 2.4.1.15). Catalysed by trehalose 6-phosphate synthase: KOX_24010.
alpha,alpha'-Trehalose 6-phosphate <=> alpha,alpha-Trehalose. alpha,alpha'-Trehalose 6-phosphate + H2O <=> alpha,alpha-Trehalose + Orthophosphate (R02778, EC 3.1.3.12). Catalysed by trehalose 6-phosphate phosphatase: KOX_24015.
Enzyme N6-(dihydrolipoyl)lysine + NAD+ <=> Enzyme N6-(lipoyl)lysine + NADH + H+ (R07618, EC 1.8.1.4). Catalysed by dihydrolipoyl dehydrogenase: KOX_11055, KOX_20455.
Sinigrin-6-phosphate + H2O <=> Allyl isothiocyanate + Sulfate + D-Glucose 6-phosphate (R13792, EC 3.2.1.86). Catalysed by 6-phospho-beta-glucosidase: KOX_00650, KOX_00740, KOX_01670, KOX_02465, KOX_13335, KOX_15175, KOX_25655, celA (KOX_27145).

## Other genes on the map
glpE (KOX_04705): thiosulfate sulfurtransferase [K02439; EC 2.8.1.1]
KOX_17275: putative phosphate acyltransferase [K03621; EC 2.3.1.274]
KOX_03605: hypothetical protein [K24843]

## Modules complete in this genome
Valine/isoleucine biosynthesis, pyruvate => valine / 2-oxobutanoate => isoleucine (M00019)
Cysteine biosynthesis, serine => cysteine (M00021)
Shikimate pathway, phosphoenolpyruvate + erythrose-4P => chorismate (M00022)
Tryptophan biosynthesis, chorismate => tryptophan (M00023)
Phenylalanine biosynthesis, chorismate => phenylpyruvate => phenylalanine (M00024)
Riboflavin biosynthesis, plants and bacteria, GTP => riboflavin/FMN/FAD (M00125)
C10-C20 isoprenoid biosynthesis, bacteria (M00364)
Histidine biosynthesis, PRPP => histidine (M00026)
Glyoxylate cycle (M00012)
Menaquinone biosynthesis, chorismate (+ polyprenyl-PP) => menaquinol (M00116)
Ubiquinone biosynthesis, prokaryotes, chorismate (+ polyprenyl-PP) => ubiquinol (M00117)
Pantothenate biosynthesis, valine/L-aspartate => pantothenate (M00119)
Threonine biosynthesis, aspartate => homoserine => threonine (M00018)
Heme biosynthesis, plants and bacteria, glutamate => heme (M00121)
C5 isoprenoid biosynthesis, non-mevalonate pathway (M00096)
Trehalose biosynthesis, D-glucose-1P => trehalose (M00565)
Leucine biosynthesis, 2-oxoisovalerate => 2-oxoisocaproate (M00432)
Siroheme biosynthesis, glutamyl-tRNA => siroheme (M00846)
dTDP-L-Rha biosynthesis, Glc-1P => dTDP-L-Rha (M00793)
Ubiquinone biosynthesis, O2-independent, prokaryotes, chorismate (+ polyprenyl-PP) => ubiquinol (M00989)

## Related pathways
Glycolysis / Gluconeogenesis; Citrate cycle (TCA cycle); Pentose phosphate pathway; Ascorbate and aldarate metabolism; Ubiquinone and other terpenoid-quinone biosynthesis; Arginine biosynthesis; Purine metabolism; Alanine, aspartate and glutamate metabolism; Glycine, serine and threonine metabolism; Monobactam biosynthesis; Cysteine and methionine metabolism; Valine, leucine and isoleucine degradation; Valine, leucine and isoleucine biosynthesis; Lysine biosynthesis; Carbapenem biosynthesis; Histidine metabolism; Tryptophan metabolism; Phenylalanine, tyrosine and tryptophan biosynthesis; Novobiocin biosynthesis; Phosphonate and phosphinate metabolism; Cyanoamino acid metabolism; Starch and sucrose metabolism; Streptomycin biosynthesis; Polyketide sugar unit biosynthesis; Acarbose and validamycin biosynthesis; Glycerophospholipid metabolism; alpha-Linolenic acid metabolism; Glyoxylate and dicarboxylate metabolism; Butanoate metabolism; Riboflavin metabolism; Pantothenate and CoA biosynthesis; Porphyrin metabolism; Terpenoid backbone biosynthesis; Biosynthesis of various plant secondary metabolites; Biosynthesis of siderophore group nonribosomal peptides
